Male whole body metabolic reconstruction, Harvetta. (Digital-Metabolic-Twin-Centre/gpuGEM): Fatty acid synthesis (part 5 of 5)
Organism: Homo sapiens
839 reactions and 43 genes.

693. Dodecenoyl Coenzyme A Isomerase, EC 5.3.3.8, 5.3.3.-
   "Trans-3-Cis-8,11,14-Eicosatetraenoyl Coenzyme A" → "Trans-2-Cis,Cis,Cis-8,11,14-Eicosatetraenoyl Coenzyme A"  (mitochondrion)
   Genes: ECH1 or ECI1 or ECI2

694. Enoyl Coenzyme A Hydratase, EC 4.2.1.17
   H2O + "Trans-2-Cis,Cis,Cis-8,11,14-Eicosatetraenoyl Coenzyme A" → 3(S)-Hydroxy-Dihomo-Gama-Linolenoyl Coenzyme A  (mitochondrion)
   Genes: HADHA or ECHS1

695. 3-Hydroxyacyl Coenzyme A Dehydrogenase, EC 1.1.1.35, 1.1.1.211
   NAD + 3(S)-Hydroxy-Dihomo-Gama-Linolenoyl Coenzyme A → Hydrogen Ion + NADH + 3-Oxo-Dihomo-Gama-Linolenoyl Coenzyme A  (mitochondrion)
   Genes: HSD17B10 or HADHA or HADH

696. Acetyl Coenzyme A C-Acyltransferase, EC 2.3.1.16, 1.1.1.211
   CoA + 3-Oxo-Dihomo-Gama-Linolenoyl Coenzyme A → Acetyl-CoA + Gamma-linolenoyl-CoA  (mitochondrion)
   Genes: HADHA or HADHB or ACAA2

697. Fatty Acyl Coenzyme A Desaturase (N-C18:2CoA -> N-C18:3CoA)
   Oxygen + Hydrogen Ion + NADH + Linoleoyl-CoA → 2 H2O + NAD + Gamma-linolenoyl-CoA  (cytosol)
   Genes: FADS2 or FADS1
   MetaNetX MNXR97249

698. Fatty Acyl Coenzyme A Synthase (N-C10:0CoA), EC 2.3.1.86
   3 Hydrogen Ion + 2 NADPH + Octanoyl-CoA + Malonyl-CoA → H2O + 2 NADP + CO2 + CoA + Decanoyl-CoA (n-C10:0CoA)  (cytosol)
   Genes: (FASN) or (FASN and ELOVL6) and (ELOVL5) and (ELOVL2)
   MetaNetX MNXR99385

699. Fatty-Acyl Coenzyme A Synthase (N-C12:0CoA), EC 2.3.1.86
   3 Hydrogen Ion + 2 NADPH + Malonyl-CoA + Decanoyl-CoA (n-C10:0CoA) → H2O + 2 NADP + CO2 + CoA + Lauroyl-CoA  (cytosol)
   Genes: (FASN) or (FASN and ELOVL6) and (ELOVL5) and (ELOVL2)
   MetaNetX MNXR99389

700. Fatty-Acyl Coenzyme A Synthase (N-C14:0CoA), EC 2.3.1.86
   3 Hydrogen Ion + 2 NADPH + Malonyl-CoA + Lauroyl-CoA → H2O + 2 NADP + CO2 + CoA + Tetradecanoyl-CoA  (cytosol)
   Genes: (FASN) or (FASN and ELOVL6) and (ELOVL5) and (ELOVL2)
   MetaNetX MNXR99393

701. Fatty-Acyl Coenzyme A Synthase (N-C16:0CoA), EC 2.3.1.86
   3 Hydrogen Ion + 2 NADPH + Tetradecanoyl-CoA + Malonyl-CoA → H2O + 2 NADP + CO2 + CoA + Palmityl-CoA  (cytosol)
   Genes: (FASN) or (FASN and ELOVL6) and (ELOVL5) and (ELOVL2)
   MetaNetX MNXR99399

702. Fatty-Acyl Coenzyme A Synthase (N-C18:0CoA), EC 2.3.1.86
   3 Hydrogen Ion + 2 NADPH + Palmityl-CoA + Malonyl-CoA → H2O + 2 NADP + CO2 + CoA + Stearoyl-CoA  (cytosol)
   Genes: (FASN) or (FASN and ELOVL6) and (ELOVL5) and (ELOVL2)
   MetaNetX MNXR99405

703. Palmitoyl Coenzyme A Hydrolase, EC 3.1.2.2
   H2O + Stearoyl-CoA ⇌ Hydrogen Ion + CoA + Stearic acid  (cytosol)
   Genes: ACOT6 or ACOT1 or BAAT

704. RE0565C, EC 2.3.1.199
   Hydrogen Ion + Stearoyl-CoA + Malonyl-CoA → CO2 + CoA + 3-Oxoeicosanoyl Coenzyme A  (cytosol)
   Genes: ELOVL4 or ELOVL6 or ELOVL5 or ELOVL2
   MetaNetX MNXR103450

705. RE0566C
   Hydrogen Ion + NADPH + 3-Oxoeicosanoyl Coenzyme A ⇌ NADP + 3-Hydroxyeicosanoyl Coenzyme A  (cytosol)
   MetaNetX MNXR103451

706. RE0567C
   3-Hydroxyeicosanoyl Coenzyme A ⇌ H2O + (2E)-Eicosenoyl Coenzyme A  (cytosol)
   MetaNetX MNXR103452

707. RE0568C
   Hydrogen Ion + NADPH + (2E)-Eicosenoyl Coenzyme A ⇌ NADP + Eicosanoyl-CoA  (cytosol)
   Genes: RPL14
   MetaNetX MNXR103453

708. Fatty Acyl Coenzyme A Desaturase (N-C18:1CoA -> N-C18:2CoA)
   Oxygen + Hydrogen Ion + NADH + Oleoyl-CoA → 2 H2O + NAD + "(6Z,9Z)-Octadecadienoyl Coenzyme A"  (cytosol)
   Genes: FADS2
   MetaNetX MNXR97246

709. "2, 4-Dienoyl Coenzyme A Reductase (NADPH)", EC 1.3.1.34
   Hydrogen Ion + NADPH + "2-Trans-Cis,Cis,Cis,Cis-4,8,11,14-Eicosapentaenoyl Coenzyme A" → NADP + "Trans-3-Cis-8,11,14-Eicosatetraenoyl Coenzyme A"  (mitochondrion)
   Genes: DECR1 or DECR2

710. Dodecenoyl Coenzyme A Isomerase, EC 5.3.3.8, 5.3.3.-
   "Trans-3-Cis-8,11,14-Eicosatetraenoyl Coenzyme A" → "Trans-2-Cis,Cis,Cis-8,11,14-Eicosatetraenoyl Coenzyme A"  (mitochondrion)
   Genes: ECH1 or ECI1 or ECI2

711. Enoyl Coenzyme A Hydratase, EC 4.2.1.17
   H2O + "Trans-2-Cis,Cis,Cis-8,11,14-Eicosatetraenoyl Coenzyme A" → 3(S)-Hydroxy-Dihomo-Gama-Linolenoyl Coenzyme A  (mitochondrion)
   Genes: HADHA or ECHS1

712. 3-Hydroxyacyl Coenzyme A Dehydrogenase, EC 1.1.1.35, 1.1.1.211
   NAD + 3(S)-Hydroxy-Dihomo-Gama-Linolenoyl Coenzyme A → Hydrogen Ion + NADH + 3-Oxo-Dihomo-Gama-Linolenoyl Coenzyme A  (mitochondrion)
   Genes: HSD17B10 or HADHA or HADH

713. Acetyl Coenzyme A C-Acyltransferase, EC 2.3.1.16, 1.1.1.211
   CoA + 3-Oxo-Dihomo-Gama-Linolenoyl Coenzyme A → Acetyl-CoA + Gamma-linolenoyl-CoA  (mitochondrion)
   Genes: HADHA or HADHB or ACAA2

714. "2, 4-Dienoyl Coenzyme A Reductase (NADPH)", EC 1.3.1.34
   Hydrogen Ion + NADPH + "2-Trans-Cis,Cis,Cis,Cis-4,8,11,14-Eicosapentaenoyl Coenzyme A" → NADP + "Trans-3-Cis-8,11,14-Eicosatetraenoyl Coenzyme A"  (mitochondrion)
   Genes: DECR1 or DECR2

715. Dodecenoyl Coenzyme A Isomerase, EC 5.3.3.8, 5.3.3.-
   "Trans-3-Cis-8,11,14-Eicosatetraenoyl Coenzyme A" → "Trans-2-Cis,Cis,Cis-8,11,14-Eicosatetraenoyl Coenzyme A"  (mitochondrion)
   Genes: ECH1 or ECI1 or ECI2

716. Enoyl Coenzyme A Hydratase, EC 4.2.1.17
   H2O + "Trans-2-Cis,Cis,Cis-8,11,14-Eicosatetraenoyl Coenzyme A" → 3(S)-Hydroxy-Dihomo-Gama-Linolenoyl Coenzyme A  (mitochondrion)
   Genes: HADHA or ECHS1

717. 3-Hydroxyacyl Coenzyme A Dehydrogenase, EC 1.1.1.35, 1.1.1.211
   NAD + 3(S)-Hydroxy-Dihomo-Gama-Linolenoyl Coenzyme A → Hydrogen Ion + NADH + 3-Oxo-Dihomo-Gama-Linolenoyl Coenzyme A  (mitochondrion)
   Genes: HSD17B10 or HADHA or HADH

718. Acetyl Coenzyme A C-Acyltransferase, EC 2.3.1.16, 1.1.1.211
   CoA + 3-Oxo-Dihomo-Gama-Linolenoyl Coenzyme A → Acetyl-CoA + Gamma-linolenoyl-CoA  (mitochondrion)
   Genes: HADHA or HADHB or ACAA2

719. "2, 4-Dienoyl Coenzyme A Reductase (NADPH)", EC 1.3.1.34
   Hydrogen Ion + NADPH + "2-Trans-Cis,Cis,Cis,Cis-4,8,11,14-Eicosapentaenoyl Coenzyme A" → NADP + "Trans-3-Cis-8,11,14-Eicosatetraenoyl Coenzyme A"  (mitochondrion)
   Genes: DECR1 or DECR2

720. Dodecenoyl Coenzyme A Isomerase, EC 5.3.3.8, 5.3.3.-
   "Trans-3-Cis-8,11,14-Eicosatetraenoyl Coenzyme A" → "Trans-2-Cis,Cis,Cis-8,11,14-Eicosatetraenoyl Coenzyme A"  (mitochondrion)
   Genes: ECH1 or ECI1 or ECI2

721. Enoyl Coenzyme A Hydratase, EC 4.2.1.17
   H2O + "Trans-2-Cis,Cis,Cis-8,11,14-Eicosatetraenoyl Coenzyme A" → 3(S)-Hydroxy-Dihomo-Gama-Linolenoyl Coenzyme A  (mitochondrion)
   Genes: HADHA or ECHS1

722. 3-Hydroxyacyl Coenzyme A Dehydrogenase, EC 1.1.1.35, 1.1.1.211
   NAD + 3(S)-Hydroxy-Dihomo-Gama-Linolenoyl Coenzyme A → Hydrogen Ion + NADH + 3-Oxo-Dihomo-Gama-Linolenoyl Coenzyme A  (mitochondrion)
   Genes: HSD17B10 or HADHA or HADH

723. Acetyl Coenzyme A C-Acyltransferase, EC 2.3.1.16, 1.1.1.211
   CoA + 3-Oxo-Dihomo-Gama-Linolenoyl Coenzyme A → Acetyl-CoA + Gamma-linolenoyl-CoA  (mitochondrion)
   Genes: HADHA or HADHB or ACAA2

724. "2, 4-Dienoyl Coenzyme A Reductase (NADPH)", EC 1.3.1.34
   Hydrogen Ion + NADPH + "2-Trans-Cis,Cis,Cis,Cis-4,8,11,14-Eicosapentaenoyl Coenzyme A" → NADP + "Trans-3-Cis-8,11,14-Eicosatetraenoyl Coenzyme A"  (mitochondrion)
   Genes: DECR1 or DECR2

725. Dodecenoyl Coenzyme A Isomerase, EC 5.3.3.8, 5.3.3.-
   "Trans-3-Cis-8,11,14-Eicosatetraenoyl Coenzyme A" → "Trans-2-Cis,Cis,Cis-8,11,14-Eicosatetraenoyl Coenzyme A"  (mitochondrion)
   Genes: ECH1 or ECI1 or ECI2

726. Enoyl Coenzyme A Hydratase, EC 4.2.1.17
   H2O + "Trans-2-Cis,Cis,Cis-8,11,14-Eicosatetraenoyl Coenzyme A" → 3(S)-Hydroxy-Dihomo-Gama-Linolenoyl Coenzyme A  (mitochondrion)
   Genes: HADHA or ECHS1

727. 3-Hydroxyacyl Coenzyme A Dehydrogenase, EC 1.1.1.35, 1.1.1.211
   NAD + 3(S)-Hydroxy-Dihomo-Gama-Linolenoyl Coenzyme A → Hydrogen Ion + NADH + 3-Oxo-Dihomo-Gama-Linolenoyl Coenzyme A  (mitochondrion)
   Genes: HSD17B10 or HADHA or HADH

728. Acetyl Coenzyme A C-Acyltransferase, EC 2.3.1.16, 1.1.1.211
   CoA + 3-Oxo-Dihomo-Gama-Linolenoyl Coenzyme A → Acetyl-CoA + Gamma-linolenoyl-CoA  (mitochondrion)
   Genes: HADHA or HADHB or ACAA2

729. "2, 4-Dienoyl Coenzyme A Reductase (NADPH)", EC 1.3.1.34
   Hydrogen Ion + NADPH + "2-Trans-Cis,Cis,Cis,Cis-4,8,11,14-Eicosapentaenoyl Coenzyme A" → NADP + "Trans-3-Cis-8,11,14-Eicosatetraenoyl Coenzyme A"  (mitochondrion)
   Genes: DECR1 or DECR2

730. Dodecenoyl Coenzyme A Isomerase, EC 5.3.3.8, 5.3.3.-
   "Trans-3-Cis-8,11,14-Eicosatetraenoyl Coenzyme A" → "Trans-2-Cis,Cis,Cis-8,11,14-Eicosatetraenoyl Coenzyme A"  (mitochondrion)
   Genes: ECH1 or ECI1 or ECI2

731. Enoyl Coenzyme A Hydratase, EC 4.2.1.17
   H2O + "Trans-2-Cis,Cis,Cis-8,11,14-Eicosatetraenoyl Coenzyme A" → 3(S)-Hydroxy-Dihomo-Gama-Linolenoyl Coenzyme A  (mitochondrion)
   Genes: HADHA or ECHS1

732. 3-Hydroxyacyl Coenzyme A Dehydrogenase, EC 1.1.1.35, 1.1.1.211
   NAD + 3(S)-Hydroxy-Dihomo-Gama-Linolenoyl Coenzyme A → Hydrogen Ion + NADH + 3-Oxo-Dihomo-Gama-Linolenoyl Coenzyme A  (mitochondrion)
   Genes: HSD17B10 or HADHA or HADH

733. Acetyl Coenzyme A C-Acyltransferase, EC 2.3.1.16, 1.1.1.211
   CoA + 3-Oxo-Dihomo-Gama-Linolenoyl Coenzyme A → Acetyl-CoA + Gamma-linolenoyl-CoA  (mitochondrion)
   Genes: HADHA or HADHB or ACAA2

734. "2, 4-Dienoyl Coenzyme A Reductase (NADPH)", EC 1.3.1.34
   Hydrogen Ion + NADPH + "2-Trans-Cis,Cis,Cis,Cis-4,8,11,14-Eicosapentaenoyl Coenzyme A" → NADP + "Trans-3-Cis-8,11,14-Eicosatetraenoyl Coenzyme A"  (mitochondrion)
   Genes: DECR1 or DECR2

735. Dodecenoyl Coenzyme A Isomerase, EC 5.3.3.8, 5.3.3.-
   "Trans-3-Cis-8,11,14-Eicosatetraenoyl Coenzyme A" → "Trans-2-Cis,Cis,Cis-8,11,14-Eicosatetraenoyl Coenzyme A"  (mitochondrion)
   Genes: ECH1 or ECI1 or ECI2

736. Enoyl Coenzyme A Hydratase, EC 4.2.1.17
   H2O + "Trans-2-Cis,Cis,Cis-8,11,14-Eicosatetraenoyl Coenzyme A" → 3(S)-Hydroxy-Dihomo-Gama-Linolenoyl Coenzyme A  (mitochondrion)
   Genes: HADHA or ECHS1

737. 3-Hydroxyacyl Coenzyme A Dehydrogenase, EC 1.1.1.35, 1.1.1.211
   NAD + 3(S)-Hydroxy-Dihomo-Gama-Linolenoyl Coenzyme A → Hydrogen Ion + NADH + 3-Oxo-Dihomo-Gama-Linolenoyl Coenzyme A  (mitochondrion)
   Genes: HSD17B10 or HADHA or HADH

738. Acetyl Coenzyme A C-Acyltransferase, EC 2.3.1.16, 1.1.1.211
   CoA + 3-Oxo-Dihomo-Gama-Linolenoyl Coenzyme A → Acetyl-CoA + Gamma-linolenoyl-CoA  (mitochondrion)
   Genes: HADHA or HADHB or ACAA2

739. Fatty Acyl Coenzyme A Desaturase (N-C18:1CoA -> N-C18:2CoA)
   Oxygen + Hydrogen Ion + NADH + Oleoyl-CoA → 2 H2O + NAD + "(6Z,9Z)-Octadecadienoyl Coenzyme A"  (cytosol)
   Genes: FADS2
   MetaNetX MNXR97246

740. Fatty Acyl Coenzyme A Desaturase (N-C18:2CoA -> N-C18:3CoA)
   Oxygen + Hydrogen Ion + NADH + Linoleoyl-CoA → 2 H2O + NAD + Gamma-linolenoyl-CoA  (cytosol)
   Genes: FADS2 or FADS1
   MetaNetX MNXR97249

741. Fatty-Acyl Coenzyme A Elongation (N-C18:3CoA)
   Oxygen + 5 Hydrogen Ion + 4 NADPH + Gamma-linolenoyl-CoA + Malonyl-CoA → 3 H2O + 4 NADP + CO2 + CoA + "8Z,11Z,14Z-eicosatrienoyl-CoA"  (cytosol)
   Genes: ELOVL4 or ELOVL6 or ELOVL5 or ELOVL2
   MetaNetX MNXR99218

742. Fatty Acyl Coenzyme A Desaturase (N-C20:3CoA -> N-C20:4CoA)
   Oxygen + Hydrogen Ion + NADH + "8Z,11Z,14Z-eicosatrienoyl-CoA" → 2 H2O + NAD + Arachidonyl-CoA  (cytosol)
   Genes: FADS1
   MetaNetX MNXR97250

743. Fatty Acyl Coenzyme A Desaturase (N-C20:4CoA -> N-C20:5CoA)
   Oxygen + Hydrogen Ion + NADH + Eicosatetranoyl coenzyme A → 2 H2O + NAD + "(5Z,8Z,11Z,14Z,17Z)-Icosapentaenoyl-CoA"  (cytosol)
   Genes: FADS1
   MetaNetX MNXR97251

744. Fatty-Acyl Coenzyme A Elongation (N-C20:4CoA)
   Oxygen + 5 Hydrogen Ion + 4 NADPH + Stearidonoyl CoA + Malonyl-CoA → 3 H2O + 4 NADP + CO2 + CoA + Eicosatetranoyl coenzyme A  (cytosol)
   Genes: ELOVL4 or ELOVL6 or ELOVL5 or ELOVL2
   MetaNetX MNXR99220

745. Fatty Acyl Coenzyme A Synthase (N-C10:0CoA), EC 2.3.1.86
   3 Hydrogen Ion + 2 NADPH + Octanoyl-CoA + Malonyl-CoA → H2O + 2 NADP + CO2 + CoA + Decanoyl-CoA (n-C10:0CoA)  (cytosol)
   Genes: (FASN) or (FASN and ELOVL6) and (ELOVL5) and (ELOVL2)
   MetaNetX MNXR99385

746. Fatty-Acyl Coenzyme A Synthase (N-C12:0CoA), EC 2.3.1.86
   3 Hydrogen Ion + 2 NADPH + Malonyl-CoA + Decanoyl-CoA (n-C10:0CoA) → H2O + 2 NADP + CO2 + CoA + Lauroyl-CoA  (cytosol)
   Genes: (FASN) or (FASN and ELOVL6) and (ELOVL5) and (ELOVL2)
   MetaNetX MNXR99389

747. Fatty-Acyl Coenzyme A Synthase (N-C14:0CoA), EC 2.3.1.86
   3 Hydrogen Ion + 2 NADPH + Malonyl-CoA + Lauroyl-CoA → H2O + 2 NADP + CO2 + CoA + Tetradecanoyl-CoA  (cytosol)
   Genes: (FASN) or (FASN and ELOVL6) and (ELOVL5) and (ELOVL2)
   MetaNetX MNXR99393

748. Fatty-Acyl Coenzyme A Synthase (N-C16:0CoA), EC 2.3.1.86
   3 Hydrogen Ion + 2 NADPH + Tetradecanoyl-CoA + Malonyl-CoA → H2O + 2 NADP + CO2 + CoA + Palmityl-CoA  (cytosol)
   Genes: (FASN) or (FASN and ELOVL6) and (ELOVL5) and (ELOVL2)
   MetaNetX MNXR99399

749. Fatty-Acyl Coenzyme A Synthase (N-C18:0CoA), EC 2.3.1.86
   3 Hydrogen Ion + 2 NADPH + Palmityl-CoA + Malonyl-CoA → H2O + 2 NADP + CO2 + CoA + Stearoyl-CoA  (cytosol)
   Genes: (FASN) or (FASN and ELOVL6) and (ELOVL5) and (ELOVL2)
   MetaNetX MNXR99405

750. Palmitoyl Coenzyme A Hydrolase, EC 3.1.2.2
   H2O + Stearoyl-CoA ⇌ Hydrogen Ion + CoA + Stearic acid  (cytosol)
   Genes: ACOT6 or ACOT1 or BAAT

751. RE0565C, EC 2.3.1.199
   Hydrogen Ion + Stearoyl-CoA + Malonyl-CoA → CO2 + CoA + 3-Oxoeicosanoyl Coenzyme A  (cytosol)
   Genes: ELOVL4 or ELOVL6 or ELOVL5 or ELOVL2
   MetaNetX MNXR103450

752. RE0566C
   Hydrogen Ion + NADPH + 3-Oxoeicosanoyl Coenzyme A ⇌ NADP + 3-Hydroxyeicosanoyl Coenzyme A  (cytosol)
   MetaNetX MNXR103451

753. RE0567C
   3-Hydroxyeicosanoyl Coenzyme A ⇌ H2O + (2E)-Eicosenoyl Coenzyme A  (cytosol)
   MetaNetX MNXR103452

754. RE0568C
   Hydrogen Ion + NADPH + (2E)-Eicosenoyl Coenzyme A ⇌ NADP + Eicosanoyl-CoA  (cytosol)
   Genes: RPL14
   MetaNetX MNXR103453

755. Palmitoyl Coenzyme A Hydrolase
   H2O + Eicosanoyl-CoA ⇌ Hydrogen Ion + CoA + Arachidic acid  (cytosol)
   Genes: ACOT6 or ACOT1 or BAAT
   MetaNetX MNXR103462

756. HMR_2472, EC 1.14.19.-
   Oxygen + Hydrogen Ion + NADPH + Alpha-Linolenoyl-CoA → 2 H2O + NADP + Stearidonoyl CoA  (cytosol)
   Genes: FADS2 or FADS1 or FADS3

757. "2, 4-Dienoyl Coenzyme A Reductase (NADPH)", EC 1.3.1.34
   Hydrogen Ion + NADPH + "2-Trans-Cis,Cis,Cis,Cis-4,8,11,14-Eicosapentaenoyl Coenzyme A" → NADP + "Trans-3-Cis-8,11,14-Eicosatetraenoyl Coenzyme A"  (mitochondrion)
   Genes: DECR1 or DECR2

758. Dodecenoyl Coenzyme A Isomerase, EC 5.3.3.8, 5.3.3.-
   "Trans-3-Cis-8,11,14-Eicosatetraenoyl Coenzyme A" → "Trans-2-Cis,Cis,Cis-8,11,14-Eicosatetraenoyl Coenzyme A"  (mitochondrion)
   Genes: ECH1 or ECI1 or ECI2

759. Enoyl Coenzyme A Hydratase, EC 4.2.1.17
   H2O + "Trans-2-Cis,Cis,Cis-8,11,14-Eicosatetraenoyl Coenzyme A" → 3(S)-Hydroxy-Dihomo-Gama-Linolenoyl Coenzyme A  (mitochondrion)
   Genes: HADHA or ECHS1

760. 3-Hydroxyacyl Coenzyme A Dehydrogenase, EC 1.1.1.35, 1.1.1.211
   NAD + 3(S)-Hydroxy-Dihomo-Gama-Linolenoyl Coenzyme A → Hydrogen Ion + NADH + 3-Oxo-Dihomo-Gama-Linolenoyl Coenzyme A  (mitochondrion)
   Genes: HSD17B10 or HADHA or HADH

761. Acetyl Coenzyme A C-Acyltransferase, EC 2.3.1.16, 1.1.1.211
   CoA + 3-Oxo-Dihomo-Gama-Linolenoyl Coenzyme A → Acetyl-CoA + Gamma-linolenoyl-CoA  (mitochondrion)
   Genes: HADHA or HADHB or ACAA2

762. "2, 4-Dienoyl Coenzyme A Reductase (NADPH)", EC 1.3.1.34
   Hydrogen Ion + NADPH + "2-Trans-Cis,Cis,Cis,Cis-4,8,11,14-Eicosapentaenoyl Coenzyme A" → NADP + "Trans-3-Cis-8,11,14-Eicosatetraenoyl Coenzyme A"  (mitochondrion)
   Genes: DECR1 or DECR2

763. Dodecenoyl Coenzyme A Isomerase, EC 5.3.3.8, 5.3.3.-
   "Trans-3-Cis-8,11,14-Eicosatetraenoyl Coenzyme A" → "Trans-2-Cis,Cis,Cis-8,11,14-Eicosatetraenoyl Coenzyme A"  (mitochondrion)
   Genes: ECH1 or ECI1 or ECI2

764. Enoyl Coenzyme A Hydratase, EC 4.2.1.17
   H2O + "Trans-2-Cis,Cis,Cis-8,11,14-Eicosatetraenoyl Coenzyme A" → 3(S)-Hydroxy-Dihomo-Gama-Linolenoyl Coenzyme A  (mitochondrion)
   Genes: HADHA or ECHS1

765. 3-Hydroxyacyl Coenzyme A Dehydrogenase, EC 1.1.1.35, 1.1.1.211
   NAD + 3(S)-Hydroxy-Dihomo-Gama-Linolenoyl Coenzyme A → Hydrogen Ion + NADH + 3-Oxo-Dihomo-Gama-Linolenoyl Coenzyme A  (mitochondrion)
   Genes: HSD17B10 or HADHA or HADH

766. Acetyl Coenzyme A C-Acyltransferase, EC 2.3.1.16, 1.1.1.211
   CoA + 3-Oxo-Dihomo-Gama-Linolenoyl Coenzyme A → Acetyl-CoA + Gamma-linolenoyl-CoA  (mitochondrion)
   Genes: HADHA or HADHB or ACAA2

767. Stearoyl Coenzyme A Desaturase (N-C18:0CoA -> N-C18:1CoA)
   Oxygen + Hydrogen Ion + NADH + Stearoyl-CoA → 2 H2O + NAD + Oleoyl-CoA  (cytosol)
   Genes: SCD
   MetaNetX MNXR97243

768. Fatty Acyl Coenzyme A Desaturase (N-C18:1CoA -> N-C18:2CoA)
   Oxygen + Hydrogen Ion + NADH + Oleoyl-CoA → 2 H2O + NAD + "(6Z,9Z)-Octadecadienoyl Coenzyme A"  (cytosol)
   Genes: FADS2
   MetaNetX MNXR97246

769. Fatty-Acyl Coenzyme A Synthase (N-C18:0CoA), EC 2.3.1.86
   3 Hydrogen Ion + 2 NADPH + Palmityl-CoA + Malonyl-CoA → H2O + 2 NADP + CO2 + CoA + Stearoyl-CoA  (cytosol)
   Genes: (FASN) or (FASN and ELOVL6) and (ELOVL5) and (ELOVL2)
   MetaNetX MNXR99405

770. RE0565C, EC 2.3.1.199
   Hydrogen Ion + Stearoyl-CoA + Malonyl-CoA → CO2 + CoA + 3-Oxoeicosanoyl Coenzyme A  (cytosol)
   Genes: ELOVL4 or ELOVL6 or ELOVL5 or ELOVL2
   MetaNetX MNXR103450

771. RE0566C
   Hydrogen Ion + NADPH + 3-Oxoeicosanoyl Coenzyme A ⇌ NADP + 3-Hydroxyeicosanoyl Coenzyme A  (cytosol)
   MetaNetX MNXR103451

772. RE0567C
   3-Hydroxyeicosanoyl Coenzyme A ⇌ H2O + (2E)-Eicosenoyl Coenzyme A  (cytosol)
   MetaNetX MNXR103452

773. RE0568C
   Hydrogen Ion + NADPH + (2E)-Eicosenoyl Coenzyme A ⇌ NADP + Eicosanoyl-CoA  (cytosol)
   Genes: RPL14
   MetaNetX MNXR103453

774. Palmitoyl Coenzyme A Hydrolase
   H2O + Eicosanoyl-CoA ⇌ Hydrogen Ion + CoA + Arachidic acid  (cytosol)
   Genes: ACOT6 or ACOT1 or BAAT
   MetaNetX MNXR103462

775. Prostaglandin-Endoperoxide Synthase, EC 1.14.99.1
   2 Oxygen + Hydrogen Ion + NADPH + Eicosapentaenoic acid → H2O + NADP + Prostaglandin H3  (cytosol)
   Genes: PTGS2 or PTGS1 or TBCB

776. Fatty Acyl Coenzyme A Synthase (N-C10:0CoA), EC 2.3.1.86
   3 Hydrogen Ion + 2 NADPH + Malonyl-CoA + Octanoyl-CoA → H2O + 2 NADP + CO2 + CoA + Decanoyl-CoA (n-C10:0CoA)  (cytosol)
   Genes: (FASN) or (FASN and ELOVL6) and (ELOVL5) and (ELOVL2)
   MetaNetX MNXR99385

777. Fatty-Acyl Coenzyme A Synthase (N-C12:0CoA), EC 2.3.1.86
   3 Hydrogen Ion + 2 NADPH + Malonyl-CoA + Decanoyl-CoA (n-C10:0CoA) → H2O + 2 NADP + CO2 + CoA + Lauroyl-CoA  (cytosol)
   Genes: (FASN) or (FASN and ELOVL6) and (ELOVL5) and (ELOVL2)
   MetaNetX MNXR99389

778. Fatty-Acyl Coenzyme A Synthase (N-C14:0CoA), EC 2.3.1.86
   3 Hydrogen Ion + 2 NADPH + Malonyl-CoA + Lauroyl-CoA → H2O + 2 NADP + CO2 + CoA + Tetradecanoyl-CoA  (cytosol)
   Genes: (FASN) or (FASN and ELOVL6) and (ELOVL5) and (ELOVL2)
   MetaNetX MNXR99393

779. Fatty-Acyl Coenzyme A Synthase (N-C16:0CoA), EC 2.3.1.86
   3 Hydrogen Ion + 2 NADPH + Malonyl-CoA + Tetradecanoyl-CoA → H2O + 2 NADP + CO2 + CoA + Palmityl-CoA  (cytosol)
   Genes: (FASN) or (FASN and ELOVL6) and (ELOVL5) and (ELOVL2)
   MetaNetX MNXR99399

780. "2, 4-Dienoyl Coenzyme A Reductase (NADPH)", EC 1.3.1.34
   Hydrogen Ion + NADPH + "2-Trans-Cis,Cis,Cis,Cis-4,8,11,14-Eicosapentaenoyl Coenzyme A" → NADP + "Trans-3-Cis-8,11,14-Eicosatetraenoyl Coenzyme A"  (mitochondrion)
   Genes: DECR1 or DECR2

781. Dodecenoyl Coenzyme A Isomerase, EC 5.3.3.8, 5.3.3.-
   "Trans-3-Cis-8,11,14-Eicosatetraenoyl Coenzyme A" → "Trans-2-Cis,Cis,Cis-8,11,14-Eicosatetraenoyl Coenzyme A"  (mitochondrion)
   Genes: ECH1 or ECI1 or ECI2

782. Enoyl Coenzyme A Hydratase, EC 4.2.1.17
   H2O + "Trans-2-Cis,Cis,Cis-8,11,14-Eicosatetraenoyl Coenzyme A" → 3(S)-Hydroxy-Dihomo-Gama-Linolenoyl Coenzyme A  (mitochondrion)
   Genes: HADHA or ECHS1

783. 3-Hydroxyacyl Coenzyme A Dehydrogenase, EC 1.1.1.35, 1.1.1.211
   NAD + 3(S)-Hydroxy-Dihomo-Gama-Linolenoyl Coenzyme A → Hydrogen Ion + NADH + 3-Oxo-Dihomo-Gama-Linolenoyl Coenzyme A  (mitochondrion)
   Genes: HSD17B10 or HADHA or HADH

784. Acetyl Coenzyme A C-Acyltransferase, EC 2.3.1.16, 1.1.1.211
   CoA + 3-Oxo-Dihomo-Gama-Linolenoyl Coenzyme A → Acetyl-CoA + Gamma-linolenoyl-CoA  (mitochondrion)
   Genes: HADHA or HADHB or ACAA2

785. "2, 4-Dienoyl Coenzyme A Reductase (NADPH)", EC 1.3.1.34
   Hydrogen Ion + NADPH + "2-Trans-Cis,Cis,Cis,Cis-4,8,11,14-Eicosapentaenoyl Coenzyme A" → NADP + "Trans-3-Cis-8,11,14-Eicosatetraenoyl Coenzyme A"  (mitochondrion)
   Genes: DECR1 or DECR2

786. Dodecenoyl Coenzyme A Isomerase, EC 5.3.3.8, 5.3.3.-
   "Trans-3-Cis-8,11,14-Eicosatetraenoyl Coenzyme A" → "Trans-2-Cis,Cis,Cis-8,11,14-Eicosatetraenoyl Coenzyme A"  (mitochondrion)
   Genes: ECH1 or ECI1 or ECI2

787. Enoyl Coenzyme A Hydratase, EC 4.2.1.17
   H2O + "Trans-2-Cis,Cis,Cis-8,11,14-Eicosatetraenoyl Coenzyme A" → 3(S)-Hydroxy-Dihomo-Gama-Linolenoyl Coenzyme A  (mitochondrion)
   Genes: HADHA or ECHS1

788. 3-Hydroxyacyl Coenzyme A Dehydrogenase, EC 1.1.1.35, 1.1.1.211
   NAD + 3(S)-Hydroxy-Dihomo-Gama-Linolenoyl Coenzyme A → Hydrogen Ion + NADH + 3-Oxo-Dihomo-Gama-Linolenoyl Coenzyme A  (mitochondrion)
   Genes: HSD17B10 or HADHA or HADH

789. Acetyl Coenzyme A C-Acyltransferase, EC 2.3.1.16, 1.1.1.211
   CoA + 3-Oxo-Dihomo-Gama-Linolenoyl Coenzyme A → Acetyl-CoA + Gamma-linolenoyl-CoA  (mitochondrion)
   Genes: HADHA or HADHB or ACAA2

790. Fatty Acyl Coenzyme A Synthase (N-C10:0CoA), EC 2.3.1.86
   3 Hydrogen Ion + 2 NADPH + Octanoyl-CoA + Malonyl-CoA → H2O + 2 NADP + CO2 + CoA + Decanoyl-CoA (n-C10:0CoA)  (cytosol)
   Genes: (FASN) or (FASN and ELOVL6) and (ELOVL5) and (ELOVL2)
   MetaNetX MNXR99385

791. Fatty-Acyl Coenzyme A Synthase (N-C12:0CoA), EC 2.3.1.86
   3 Hydrogen Ion + 2 NADPH + Malonyl-CoA + Decanoyl-CoA (n-C10:0CoA) → H2O + 2 NADP + CO2 + CoA + Lauroyl-CoA  (cytosol)
   Genes: (FASN) or (FASN and ELOVL6) and (ELOVL5) and (ELOVL2)
   MetaNetX MNXR99389

792. Fatty-Acyl Coenzyme A Synthase (N-C14:0CoA), EC 2.3.1.86
   3 Hydrogen Ion + 2 NADPH + Malonyl-CoA + Lauroyl-CoA → H2O + 2 NADP + CO2 + CoA + Tetradecanoyl-CoA  (cytosol)
   Genes: (FASN) or (FASN and ELOVL6) and (ELOVL5) and (ELOVL2)
   MetaNetX MNXR99393

793. Fatty-Acyl Coenzyme A Synthase (N-C16:0CoA), EC 2.3.1.86
   3 Hydrogen Ion + 2 NADPH + Tetradecanoyl-CoA + Malonyl-CoA → H2O + 2 NADP + CO2 + CoA + Palmityl-CoA  (cytosol)
   Genes: (FASN) or (FASN and ELOVL6) and (ELOVL5) and (ELOVL2)
   MetaNetX MNXR99399

794. Palmitoyl Coenzyme A Hydrolase, EC 3.1.2.2
   H2O + Stearoyl-CoA ⇌ Hydrogen Ion + CoA + Stearic acid  (cytosol)
   Genes: ACOT6 or ACOT1 or BAAT

795. RE0565C, EC 2.3.1.199
   Hydrogen Ion + Stearoyl-CoA + Malonyl-CoA → CO2 + CoA + 3-Oxoeicosanoyl Coenzyme A  (cytosol)
   Genes: ELOVL4 or ELOVL6 or ELOVL5 or ELOVL2
   MetaNetX MNXR103450

796. RE0566C
   Hydrogen Ion + NADPH + 3-Oxoeicosanoyl Coenzyme A ⇌ NADP + 3-Hydroxyeicosanoyl Coenzyme A  (cytosol)
   MetaNetX MNXR103451

797. RE0567C
   3-Hydroxyeicosanoyl Coenzyme A ⇌ H2O + (2E)-Eicosenoyl Coenzyme A  (cytosol)
   MetaNetX MNXR103452

798. RE0568C
   Hydrogen Ion + NADPH + (2E)-Eicosenoyl Coenzyme A ⇌ NADP + Eicosanoyl-CoA  (cytosol)
   Genes: RPL14
   MetaNetX MNXR103453

799. Palmitoyl Coenzyme A Hydrolase
   H2O + Eicosanoyl-CoA ⇌ Hydrogen Ion + CoA + Arachidic acid  (cytosol)
   Genes: ACOT6 or ACOT1 or BAAT
   MetaNetX MNXR103462

800. "Linoleoyl Coenzyme A, Ferrocytochrome B5:Oxygen Oxidoreductase (6, 7 Cis-Dehydrogenating)", EC 1.14.19.3
   Oxygen + Hydrogen Ion + NADPH + Linoleoyl-CoA → 2 H2O + NADP + Gamma-linolenoyl-CoA  (cytosol)
   Genes: FADS2 or FADS1 or FADS3
   KEGG R03814

801. HMR_2472, EC 1.14.19.-
   Oxygen + Hydrogen Ion + NADPH + Alpha-Linolenoyl-CoA → 2 H2O + NADP + Stearidonoyl CoA  (cytosol)
   Genes: FADS2 or FADS1 or FADS3

802. Prostaglandin-Endoperoxide Synthase, EC 1.14.99.1
   2 Oxygen + Hydrogen Ion + NADPH + Eicosapentaenoic acid → H2O + NADP + Prostaglandin H3  (cytosol)
   Genes: PTGS2 or PTGS1 or TBCB

803. Stearoyl Coenzyme A Desaturase (N-C18:0CoA -> N-C18:1CoA)
   Oxygen + Hydrogen Ion + NADH + Stearoyl-CoA → 2 H2O + NAD + trans-Octadec-2-enoyl-CoA  (cytosol)
   Genes: SCD
   MetaNetX MNXR97245

804. RE0583C, EC 2.7.4.6
   Hydrogen Ion + NADPH + trans-Octadec-2-enoyl-CoA ⇌ NADP + Stearoyl-CoA  (cytosol)

805. "2, 4-Dienoyl Coenzyme A Reductase (NADPH)", EC 1.3.1.34
   Hydrogen Ion + NADPH + "2-Trans-Cis,Cis,Cis,Cis-4,8,11,14-Eicosapentaenoyl Coenzyme A" → NADP + "Trans-3-Cis-8,11,14-Eicosatetraenoyl Coenzyme A"  (mitochondrion)
   Genes: DECR1 or DECR2

806. Dodecenoyl Coenzyme A Isomerase, EC 5.3.3.8, 5.3.3.-
   "Trans-3-Cis-8,11,14-Eicosatetraenoyl Coenzyme A" → "Trans-2-Cis,Cis,Cis-8,11,14-Eicosatetraenoyl Coenzyme A"  (mitochondrion)
   Genes: ECH1 or ECI1 or ECI2

807. Enoyl Coenzyme A Hydratase, EC 4.2.1.17
   H2O + "Trans-2-Cis,Cis,Cis-8,11,14-Eicosatetraenoyl Coenzyme A" → 3(S)-Hydroxy-Dihomo-Gama-Linolenoyl Coenzyme A  (mitochondrion)
   Genes: HADHA or ECHS1

808. 3-Hydroxyacyl Coenzyme A Dehydrogenase, EC 1.1.1.35, 1.1.1.211
   NAD + 3(S)-Hydroxy-Dihomo-Gama-Linolenoyl Coenzyme A → Hydrogen Ion + NADH + 3-Oxo-Dihomo-Gama-Linolenoyl Coenzyme A  (mitochondrion)
   Genes: HSD17B10 or HADHA or HADH

809. Acetyl Coenzyme A C-Acyltransferase, EC 2.3.1.16, 1.1.1.211
   CoA + 3-Oxo-Dihomo-Gama-Linolenoyl Coenzyme A → Acetyl-CoA + Gamma-linolenoyl-CoA  (mitochondrion)
   Genes: HADHA or HADHB or ACAA2

810. "2, 4-Dienoyl Coenzyme A Reductase (NADPH)", EC 1.3.1.34
   Hydrogen Ion + NADPH + "2-Trans-Cis,Cis,Cis,Cis-4,8,11,14-Eicosapentaenoyl Coenzyme A" → NADP + "Trans-3-Cis-8,11,14-Eicosatetraenoyl Coenzyme A"  (mitochondrion)
   Genes: DECR1 or DECR2

811. Dodecenoyl Coenzyme A Isomerase, EC 5.3.3.8, 5.3.3.-
   "Trans-3-Cis-8,11,14-Eicosatetraenoyl Coenzyme A" → "Trans-2-Cis,Cis,Cis-8,11,14-Eicosatetraenoyl Coenzyme A"  (mitochondrion)
   Genes: ECH1 or ECI1 or ECI2

812. Enoyl Coenzyme A Hydratase, EC 4.2.1.17
   H2O + "Trans-2-Cis,Cis,Cis-8,11,14-Eicosatetraenoyl Coenzyme A" → 3(S)-Hydroxy-Dihomo-Gama-Linolenoyl Coenzyme A  (mitochondrion)
   Genes: HADHA or ECHS1

813. 3-Hydroxyacyl Coenzyme A Dehydrogenase, EC 1.1.1.35, 1.1.1.211
   NAD + 3(S)-Hydroxy-Dihomo-Gama-Linolenoyl Coenzyme A → Hydrogen Ion + NADH + 3-Oxo-Dihomo-Gama-Linolenoyl Coenzyme A  (mitochondrion)
   Genes: HSD17B10 or HADHA or HADH

814. Acetyl Coenzyme A C-Acyltransferase, EC 2.3.1.16, 1.1.1.211
   CoA + 3-Oxo-Dihomo-Gama-Linolenoyl Coenzyme A → Acetyl-CoA + Gamma-linolenoyl-CoA  (mitochondrion)
   Genes: HADHA or HADHB or ACAA2

815. "2, 4-Dienoyl Coenzyme A Reductase (NADPH)", EC 1.3.1.34
   Hydrogen Ion + NADPH + "2-Trans-Cis,Cis,Cis,Cis-4,8,11,14-Eicosapentaenoyl Coenzyme A" → NADP + "Trans-3-Cis-8,11,14-Eicosatetraenoyl Coenzyme A"  (mitochondrion)
   Genes: DECR1 or DECR2

816. Dodecenoyl Coenzyme A Isomerase, EC 5.3.3.8, 5.3.3.-
   "Trans-3-Cis-8,11,14-Eicosatetraenoyl Coenzyme A" → "Trans-2-Cis,Cis,Cis-8,11,14-Eicosatetraenoyl Coenzyme A"  (mitochondrion)
   Genes: ECH1 or ECI1 or ECI2

817. Enoyl Coenzyme A Hydratase, EC 4.2.1.17
   H2O + "Trans-2-Cis,Cis,Cis-8,11,14-Eicosatetraenoyl Coenzyme A" → 3(S)-Hydroxy-Dihomo-Gama-Linolenoyl Coenzyme A  (mitochondrion)
   Genes: HADHA or ECHS1

818. 3-Hydroxyacyl Coenzyme A Dehydrogenase, EC 1.1.1.35, 1.1.1.211
   NAD + 3(S)-Hydroxy-Dihomo-Gama-Linolenoyl Coenzyme A → Hydrogen Ion + NADH + 3-Oxo-Dihomo-Gama-Linolenoyl Coenzyme A  (mitochondrion)
   Genes: HSD17B10 or HADHA or HADH

819. Acetyl Coenzyme A C-Acyltransferase, EC 2.3.1.16, 1.1.1.211
   CoA + 3-Oxo-Dihomo-Gama-Linolenoyl Coenzyme A → Acetyl-CoA + Gamma-linolenoyl-CoA  (mitochondrion)
   Genes: HADHA or HADHB or ACAA2

820. "2, 4-Dienoyl Coenzyme A Reductase (NADPH)", EC 1.3.1.34
   Hydrogen Ion + NADPH + "2-Trans-Cis,Cis,Cis,Cis-4,8,11,14-Eicosapentaenoyl Coenzyme A" → NADP + "Trans-3-Cis-8,11,14-Eicosatetraenoyl Coenzyme A"  (mitochondrion)
   Genes: DECR1 or DECR2

821. Dodecenoyl Coenzyme A Isomerase, EC 5.3.3.8, 5.3.3.-
   "Trans-3-Cis-8,11,14-Eicosatetraenoyl Coenzyme A" → "Trans-2-Cis,Cis,Cis-8,11,14-Eicosatetraenoyl Coenzyme A"  (mitochondrion)
   Genes: ECH1 or ECI1 or ECI2

822. Enoyl Coenzyme A Hydratase, EC 4.2.1.17
   H2O + "Trans-2-Cis,Cis,Cis-8,11,14-Eicosatetraenoyl Coenzyme A" → 3(S)-Hydroxy-Dihomo-Gama-Linolenoyl Coenzyme A  (mitochondrion)
   Genes: HADHA or ECHS1

823. 3-Hydroxyacyl Coenzyme A Dehydrogenase, EC 1.1.1.35, 1.1.1.211
   NAD + 3(S)-Hydroxy-Dihomo-Gama-Linolenoyl Coenzyme A → Hydrogen Ion + NADH + 3-Oxo-Dihomo-Gama-Linolenoyl Coenzyme A  (mitochondrion)
   Genes: HSD17B10 or HADHA or HADH

824. Acetyl Coenzyme A C-Acyltransferase, EC 2.3.1.16, 1.1.1.211
   CoA + 3-Oxo-Dihomo-Gama-Linolenoyl Coenzyme A → Acetyl-CoA + Gamma-linolenoyl-CoA  (mitochondrion)
   Genes: HADHA or HADHB or ACAA2

825. "2, 4-Dienoyl Coenzyme A Reductase (NADPH)", EC 1.3.1.34
   Hydrogen Ion + NADPH + "2-Trans-Cis,Cis,Cis,Cis-4,8,11,14-Eicosapentaenoyl Coenzyme A" → NADP + "Trans-3-Cis-8,11,14-Eicosatetraenoyl Coenzyme A"  (mitochondrion)
   Genes: DECR1 or DECR2

826. Dodecenoyl Coenzyme A Isomerase, EC 5.3.3.8, 5.3.3.-
   "Trans-3-Cis-8,11,14-Eicosatetraenoyl Coenzyme A" → "Trans-2-Cis,Cis,Cis-8,11,14-Eicosatetraenoyl Coenzyme A"  (mitochondrion)
   Genes: ECH1 or ECI1 or ECI2

827. Enoyl Coenzyme A Hydratase, EC 4.2.1.17
   H2O + "Trans-2-Cis,Cis,Cis-8,11,14-Eicosatetraenoyl Coenzyme A" → 3(S)-Hydroxy-Dihomo-Gama-Linolenoyl Coenzyme A  (mitochondrion)
   Genes: HADHA or ECHS1

828. 3-Hydroxyacyl Coenzyme A Dehydrogenase, EC 1.1.1.35, 1.1.1.211
   NAD + 3(S)-Hydroxy-Dihomo-Gama-Linolenoyl Coenzyme A → Hydrogen Ion + NADH + 3-Oxo-Dihomo-Gama-Linolenoyl Coenzyme A  (mitochondrion)
   Genes: HSD17B10 or HADHA or HADH

829. Acetyl Coenzyme A C-Acyltransferase, EC 2.3.1.16, 1.1.1.211
   CoA + 3-Oxo-Dihomo-Gama-Linolenoyl Coenzyme A → Acetyl-CoA + Gamma-linolenoyl-CoA  (mitochondrion)
   Genes: HADHA or HADHB or ACAA2

830. "2, 4-Dienoyl Coenzyme A Reductase (NADPH)", EC 1.3.1.34
   Hydrogen Ion + NADPH + "2-Trans-Cis,Cis,Cis,Cis-4,8,11,14-Eicosapentaenoyl Coenzyme A" → NADP + "Trans-3-Cis-8,11,14-Eicosatetraenoyl Coenzyme A"  (mitochondrion)
   Genes: DECR1 or DECR2

831. Dodecenoyl Coenzyme A Isomerase, EC 5.3.3.8, 5.3.3.-
   "Trans-3-Cis-8,11,14-Eicosatetraenoyl Coenzyme A" → "Trans-2-Cis,Cis,Cis-8,11,14-Eicosatetraenoyl Coenzyme A"  (mitochondrion)
   Genes: ECH1 or ECI1 or ECI2

832. Enoyl Coenzyme A Hydratase, EC 4.2.1.17
   H2O + "Trans-2-Cis,Cis,Cis-8,11,14-Eicosatetraenoyl Coenzyme A" → 3(S)-Hydroxy-Dihomo-Gama-Linolenoyl Coenzyme A  (mitochondrion)
   Genes: HADHA or ECHS1

833. 3-Hydroxyacyl Coenzyme A Dehydrogenase, EC 1.1.1.35, 1.1.1.211
   NAD + 3(S)-Hydroxy-Dihomo-Gama-Linolenoyl Coenzyme A → Hydrogen Ion + NADH + 3-Oxo-Dihomo-Gama-Linolenoyl Coenzyme A  (mitochondrion)
   Genes: HSD17B10 or HADHA or HADH

834. Acetyl Coenzyme A C-Acyltransferase, EC 2.3.1.16, 1.1.1.211
   CoA + 3-Oxo-Dihomo-Gama-Linolenoyl Coenzyme A → Acetyl-CoA + Gamma-linolenoyl-CoA  (mitochondrion)
   Genes: HADHA or HADHB or ACAA2

835. "2, 4-Dienoyl Coenzyme A Reductase (NADPH)", EC 1.3.1.34
   Hydrogen Ion + NADPH + "2-Trans-Cis,Cis,Cis,Cis-4,8,11,14-Eicosapentaenoyl Coenzyme A" → NADP + "Trans-3-Cis-8,11,14-Eicosatetraenoyl Coenzyme A"  (mitochondrion)
   Genes: DECR1 or DECR2

836. Dodecenoyl Coenzyme A Isomerase, EC 5.3.3.8, 5.3.3.-
   "Trans-3-Cis-8,11,14-Eicosatetraenoyl Coenzyme A" → "Trans-2-Cis,Cis,Cis-8,11,14-Eicosatetraenoyl Coenzyme A"  (mitochondrion)
   Genes: ECH1 or ECI1 or ECI2

837. Enoyl Coenzyme A Hydratase, EC 4.2.1.17
   H2O + "Trans-2-Cis,Cis,Cis-8,11,14-Eicosatetraenoyl Coenzyme A" → 3(S)-Hydroxy-Dihomo-Gama-Linolenoyl Coenzyme A  (mitochondrion)
   Genes: HADHA or ECHS1

838. 3-Hydroxyacyl Coenzyme A Dehydrogenase, EC 1.1.1.35, 1.1.1.211
   NAD + 3(S)-Hydroxy-Dihomo-Gama-Linolenoyl Coenzyme A → Hydrogen Ion + NADH + 3-Oxo-Dihomo-Gama-Linolenoyl Coenzyme A  (mitochondrion)
   Genes: HSD17B10 or HADHA or HADH

839. Acetyl Coenzyme A C-Acyltransferase, EC 2.3.1.16, 1.1.1.211
   CoA + 3-Oxo-Dihomo-Gama-Linolenoyl Coenzyme A → Acetyl-CoA + Gamma-linolenoyl-CoA  (mitochondrion)
   Genes: HADHA or HADHB or ACAA2